Lactobacillus equigenerosi DSM 18793 = JCM 14505 (Tjmoutinho/Lactobacillus): Ubiquinone and other terpenoid-quinone biosynthesis
Organism: Limosilactobacillus equigenerosi DSM 18793 = JCM 14505
7 reactions and 1 gene.
The model file names no subsystems; reactions are grouped by the subsystem or pathway that their identifiers have in BiGG, VMH, KEGG or MetaCyc, so a group may be only a fragment of its pathway.

reaction | equation | compartment | EC | gene rule | PMID
rxn00527_c: L-Tyrosine:2-oxoglutarate aminotransferase | 2-Oxoglutarate + L-Tyrosine <-> L-Glutamate + p-hydroxyphenylpyruvate | cytosol | 2.6.1.1, 2.6.1.5, 2.6.1.57 | 1423742_._4_._peg_._72 | -
rxn03397_c | S-Adenosyl-L-methionine + 2-Octaprenyl-6-methoxy-1,4-benzoquinone -> S-Adenosyl-homocysteine + H+ + 2-Octaprenyl-3-methyl-6-methoxy-1,4-benzoquinone | cytosol | 2.1.1.201 | - | -
rxn04139_c: 2-Octaprenyl-3-methyl-6-methoxy-1,4-benzoquinone ,NADPH2:oxygen oxidoreductase | NADPH + O2 + H+ + 2-Octaprenyl-3-methyl-6-methoxy-1,4-benzoquinone -> H2O + NADP + 2-Octaprenyl-3-methyl-5-hydroxy-6-methoxy-1,4-benzoquinone | cytosol | 1.14.13.- | - | -
rxn11946_c: 3-demethylubiquinone-9 3-o-methyltransferase | S-Adenosyl-L-methionine + 2-Octaprenyl-3-methyl-5-hydroxy-6-methoxy-1,4-benzoquinone -> S-Adenosyl-homocysteine + H+ + Ubiquinone-8 | cytosol | 2.1.1.64 | - | -
rxn03395_c: S-adenosyl-L-methionine:3-(all-trans-octaprenyl)benzene-1,2-diol 2-O-methyltransferase | S-Adenosyl-L-methionine + 2-Octaprenyl-6-hydroxyphenol -> S-Adenosyl-homocysteine + H+ + 2-Octaprenyl-6-methoxyphenol | cytosol | 2.1.1.222 | - | -
rxn03893_c: all-trans-octaprenyl-diphosphate:4-hydroxybenzoate 3-octaprenyltransferase | 4-Hydroxybenzoate + Farnesylfarnesylgeraniol -> PPi + H+ + 3-Octaprenyl-4-hydroxybenzoate | cytosol | 2.5.1.-, 2.5.1.39 | - | -
rxn03393_c: 3-octaprenyl-4-hydroxybenzoate carboxy-lyase | H+ + 3-Octaprenyl-4-hydroxybenzoate -> CO2 + 2-Octaprenylphenol | cytosol | 4.1.1.- | - | -